Path2Models BMID000000142651: Fatty acid elongation
Organism: Morganella morganii subsp. morganii KT
20 reactions and 9 genes.
The model assigns no subsystems; reactions are grouped by the KEGG pathway of their KEGG reaction, so a group may be only a fragment of its pathway. Arrows are two-way because the pipeline did not curate directions.

reaction | equation | compartment | EC | gene rule | PMID
butanoyl-CoA:acetyl-CoA C-butanoyltransferase | CoA + 3-oxohexanoyl-CoA <-> acetyl-CoA(4-) + butanoyl-CoA | intracellular | 2.3.1.155, 2.3.1.16, 2.3.1.9 | MU9_369 | -
(S)-hydroxyhexanoyl-CoA:NAD+ oxidoreductase | H(+) + NADH(2-) + 3-oxohexanoyl-CoA <-> (S)-3-hydroxyhexanoyl-CoA + NAD(+) | intracellular | 1.1.1.211, 1.1.1.35 | MU9_2599 or MU9_771 | -
(S)-Hydroxyhexanoyl-CoA hydro-lyase | H2O + trans-hex-2-enoyl-CoA <-> (S)-3-hydroxyhexanoyl-CoA | intracellular | 4.2.1.-, 4.2.1.17, 4.2.1.74 | MU9_2599 or MU9_771 | -
(S)-hydroxyoctanoyl-CoA:NAD+ oxidoreductase | H(+) + NADH(2-) + 3-oxooctanoyl-CoA <-> (S)-3-hydroxyoctanoyl-CoA + NAD(+) | intracellular | 1.1.1.211, 1.1.1.35 | MU9_2599 or MU9_771 | -
(S)-Hydroxyoctanoyl-CoA hydro-lyase | H2O + trans-oct-2-enoyl-CoA <-> (S)-3-hydroxyoctanoyl-CoA | intracellular | 4.2.1.17, 4.2.1.74 | MU9_2599 or MU9_771 | -
(S)-hydroxydecanoyl-CoA:NAD+ oxidoreductase | H(+) + NADH(2-) + 3-oxodecanoyl-CoA <-> (S)-3-hydroxydecanoyl-CoA + NAD(+) | intracellular | 1.1.1.211, 1.1.1.35 | MU9_2599 or MU9_771 | -
(S)-Hydroxydecanoyl-CoA hydro-lyase | H2O + trans-dec-2-enoyl-CoA <-> (S)-3-hydroxydecanoyl-CoA | intracellular | 4.2.1.17, 4.2.1.74 | MU9_2599 or MU9_771 | -
(S)-3-hydroxydodecanoyl-CoA:NAD+ oxidoreductase | H(+) + NADH(2-) + 3-oxolauroyl-CoA <-> (S)-3-hydroxylauroyl-CoA + NAD(+) | intracellular | 1.1.1.211, 1.1.1.35 | MU9_2599 or MU9_771 | -
(S)-3-Hydroxydodecanoyl-CoA hydro-lyase | H2O + trans-dodec-2-enoyl-CoA(4-) <-> (S)-3-hydroxylauroyl-CoA | intracellular | 4.2.1.17, 4.2.1.74 | MU9_2599 or MU9_771 | -
(S)-3-Hydroxytetradecanoyl-CoA:NAD+ oxidoreductase | H(+) + NADH(2-) + 3-oxotetradecanoyl-CoA <-> (S)-3-hydroxytetradecanoyl-CoA + NAD(+) | intracellular | 1.1.1.211, 1.1.1.35 | MU9_2599 or MU9_771 | -
(S)-3-Hydroxytetradecanoyl-CoA hydro-lyase | H2O + trans-tetradec-2-enoyl-CoA <-> (S)-3-hydroxytetradecanoyl-CoA | intracellular | 4.2.1.17, 4.2.1.74 | MU9_2599 or MU9_771 | -
(S)-3-Hydroxyhexadecanoyl-CoA:NAD+ oxidoreductase | H(+) + NADH(2-) + 3-oxopalmitoyl-CoA(4-) <-> NAD(+) + (S)-3-hydroxypalmitoyl-CoA | intracellular | 1.1.1.211, 1.1.1.35 | MU9_2599 or MU9_771 | -
(S)-3-Hydroxyhexadecanoyl-CoA hydro-lyase | H2O + (E)-hexadec-2-enoyl-CoA <-> (S)-3-hydroxypalmitoyl-CoA | intracellular | 4.2.1.17, 4.2.1.74 | MU9_2599 or MU9_771 | -
hexadecanoyl-CoA:NADP+ trans-2-oxidoreductase | H(+) + (E)-hexadec-2-enoyl-CoA + NADPH <-> NADP(+) + palmitoyl-CoA | intracellular | 1.3.1.38, 1.3.1.8 | MU9_1264 | -
trans-Tetradec-2-enoyl-CoA reductase | H(+) + NADPH + trans-tetradec-2-enoyl-CoA <-> myristoyl-CoA(4-) + NADP(+) | intracellular | 1.3.1.38, 1.3.1.8 | MU9_1264 | -
trans-Dodec-2-enoyl-CoA reductase | H(+) + NADPH + trans-dodec-2-enoyl-CoA(4-) <-> lauroyl-CoA(4-) + NADP(+) | intracellular | 1.3.1.38, 1.3.1.8 | MU9_1264 | -
trans-Dec-2-enoyl-CoA reductase | H(+) + trans-dec-2-enoyl-CoA + NADPH <-> decanoyl-CoA + NADP(+) | intracellular | 1.3.1.38, 1.3.1.8 | MU9_1264 | -
trans-Oct-2-enoyl-CoA reductase | H(+) + NADPH + trans-oct-2-enoyl-CoA <-> octanoyl-CoA(4-) + NADP(+) | intracellular | 1.3.1.38, 1.3.1.8 | MU9_1264 | -
trans-Hex-2-enoyl-CoA reductase | H(+) + NADPH + trans-hex-2-enoyl-CoA <-> NADP(+) + hexanoyl-CoA | intracellular | 1.3.1.38, 1.3.1.8 | MU9_1264 | -
Palmitoyl-CoA hydrolase | H2O + palmitoyl-CoA <-> H(+) + palmitate + CoA | intracellular | 3.1.2.2, 3.1.2.22 | MU9_2293 or MU9_3228 or MU9_3189 or MU9_2088 or MU9_3071 | -